Vitamin B2 metabolism in Mitsuokella multacida DSM 20544
Subsystem of AGORA 1.03 Mitsuokella multacida DSM 20544, a genome-scale metabolic model of Mitsuokella multacida DSM 20544. It holds 11 reactions and 7 genes.

1. 3,4-Dihydroxy-2-butanone-4-phosphate synthase, EC 4.1.99.12
   D-ribulose 5-phosphate(2-) -> 3,4-dihydroxy-2-butanone 4-phosphate + Formate + H+  (cytosol)
   Genes: 500635.8.peg.891

2. riboflavin synthase, EC 2.5.1.78, 2.5.1.9
   4-(1-D-Ribitylamino)-5-aminouracil + 3,4-dihydroxy-2-butanone 4-phosphate -> 6,7-Dimethyl-8-(1-D-ribityl)lumazine + 2 H2O + phosphate  (cytosol)
   Genes: 500635.8.peg.892

3. riboflavin synthase, EC 2.5.1.9
   2 6,7-Dimethyl-8-(1-D-ribityl)lumazine -> 4-(1-D-Ribitylamino)-5-aminouracil + Riboflavin  (cytosol)
   Genes: 500635.8.peg.890

4. Riboflavin Kinase, EC 2.7.1.26
   ATP + Riboflavin -> ADP + FMN + H+  (cytosol)
   Genes: 500635.8.peg.1018

5. FMN Adenylyltransferase, EC 2.7.7.2
   ATP + FMN + H+ -> FAD + Diphosphate  (cytosol)
   Genes: 500635.8.peg.1018

6. GTP cyclohydrolase II
   GTP + 3 H2O -> 2,5-Diamino-6-hydroxy-4-(5-phosphoribosylamino)-pyrimidine + Formate + 2 H+ + Diphosphate  (cytosol)
   Genes: 500635.8.peg.891

7. diaminohydroxyphosphoribosylaminopyrimidine deaminase
   2,5-Diamino-6-hydroxy-4-(5-phosphoribosylamino)-pyrimidine + H2O + H+ -> 5-Amino-6-(5-phosphoribosylamino)uracil + Ammonium  (cytosol)
   Genes: 500635.8.peg.889

8. 5-amino-6-(5-phosphoribosylamino)uracil reductase, EC 1.1.1.193
   5-Amino-6-(5-phosphoribosylamino)uracil + H+ + NADPH -> 5-Amino-6-(5-phosphoribitylamino)uracil + NADP+  (cytosol)
   Genes: 500635.8.peg.889

9. pyrimidine phosphatase, EC 3.1.3.-, 3.1.3.104
   5-Amino-6-(5-phosphoribitylamino)uracil + H2O -> 4-(1-D-Ribitylamino)-5-aminouracil + phosphate  (cytosol)

10. GTP diphosphokinase, EC 2.7.6.5
   ATP + GTP -> AMP + Guanosine 3-diphosphate 5-triphosphate + H+  (cytosol)
   Genes: 500635.8.peg.1057

11. 5-Nucleotidase (dTMP), EC 3.1.3.35, 3.1.3.5, 3.1.3.89
   H2O + NMN -> phosphate + N-Ribosylnicotinamide  (cytosol)
   Genes: 500635.8.peg.621